Cysteine and methionine metabolism in Cronobacter sakazakii
Subsystem of KBase model GCF_000982825.1, a genome-scale metabolic model of Cronobacter sakazakii. It holds 22 reactions and 22 genes.
The model file names no subsystems; reactions are grouped by the subsystem or pathway that their identifiers have in BiGG, VMH, KEGG or MetaCyc, so a group may be only a fragment of its pathway.

1. acetyl-CoA:L-serine O-acetyltransferase, EC 2.3.1.30
   Acetyl-CoA + L-Serine -> CoA + O-Acetyl-L-serine  (cytosol)
   Genes: CSK29544_RS05200

2. O3-acetyl-L-serine:hydrogen-sulfide 2-amino-2-carboxyethyltransferase, EC 2.5.1.47, 2.5.1.65
   H2S + O-Acetyl-L-serine -> Acetate + L-Cysteine  (cytosol)
   Genes: CSK29544_RS10125 or (CSK29544_RS10105 and CSK29544_RS20270)

3. O-Acetyl-L-homoserine succinate-lyase (adding cysteine), EC 2.5.1.48
   L-Cysteine + O-Acetyl-L-homoserine <-> Acetate + H+ + Cystathionine  (cytosol)
   Genes: CSK29544_RS03845

4. L-Cysteine hydrogen-sulfide-lyase (deaminating; pyruvate-forming), EC 4.1.99.1, 4.4.1.1, 4.4.1.28
   H2O + L-Cysteine -> NH3 + Pyruvate + H+ + H2S  (cytosol)
   Genes: CSK29544_RS19930 or CSK29544_RS07675

5. 5-Methyltetrahydropteroyltri-L-glutamate:L-homocysteine S-methyltransferase, EC 2.1.1.14
   Homocysteine + 5-Methyltetrahydropteroyltri-L-glutamate <-> L-Methionine + Tetrahydropteroyltri-L-glutamate  (cytosol)
   Genes: CSK29544_RS03410

6. S-Adenosyl-L-methionine:L-homocysteine S-methyltransferase, EC 2.1.1.10
   S-Adenosyl-L-methionine + Homocysteine <-> S-Adenosyl-homocysteine + L-Methionine + H+  (cytosol)
   Genes: CSK29544_RS20720

7. S-Adenosyl-L-homocysteine homocysteinylribohydrolase, EC 3.2.2.9
   H2O + S-Adenosyl-homocysteine <-> Adenine + S-Ribosylhomocysteine  (cytosol)
   Genes: CSK29544_RS00540

8. Methylthioadenosine methylthioribohydrolase, EC 3.2.2.16, 3.2.2.9
   H2O + 5-Methylthioadenosine <-> Adenine + 5-Methylthio-D-ribose  (cytosol)
   Genes: CSK29544_RS00540

9. ATP:S5-methyl-5-thio-D-ribose 1-phosphotransferase, EC 2.7.1.100
   ATP + 5-Methylthio-D-ribose <-> ADP + H+ + methylthioribose-1-phosphate  (cytosol)
   Genes: CSK29544_RS10040

10. 5-Methylthio-5-deoxy-D-ribose-1-phosphate ketol-isomerase, EC 5.3.1.23
   methylthioribose-1-phosphate <-> methylthioribulose-1-phosphate  (cytosol)
   Genes: CSK29544_RS10045

11. S-Methyl-5-thio-D-ribulose-1-phosphate hydro-lyase, EC 4.2.1.109
   methylthioribulose-1-phosphate -> H2O + 2,3-diketo5-methylthio-1-phosphopentane  (cytosol)
   Genes: CSK29544_RS19725

12. 2,3-diketo-5-methylthiopentyl-1-phosphate keto---enol-isomerase, EC 3.1.3.77, 5.3.2.5
   2,3-diketo5-methylthio-1-phosphopentane <-> 2-Hydroxy-3-keto-5-methylthiopentenyl-1-phosphate  (cytosol)
   Genes: CSK29544_RS19730

13. 2-hydroxy-5-(methylthio)-3-oxopent-1-enyl phosphate phosphohydrolase, EC 3.1.3.77, 3.1.3.87
   H2O + 2-Hydroxy-3-keto-5-methylthiopentenyl-1-phosphate -> Phosphate + 1,2-dihydroxy-3-keto-5-methylthiopentene  (cytosol)
   Genes: CSK29544_RS19730

14. 1,2-dihydroxy-5-(methylthio)pent-1-en-3-one:oxygen oxidoreductase (formate-forming), EC 1.13.11.54
   O2 + 1,2-dihydroxy-3-keto-5-methylthiopentene -> Formate + 2 H+ + 4-methylthio 2-oxobutyrate  (cytosol)
   Genes: CSK29544_RS19735

15. 2-keto-4-methylthiobutyrate transamination, EC 2.6.1.5, 2.6.1.57
   L-Glutamate + 4-methylthio 2-oxobutyrate <-> 2-Oxoglutarate + L-Methionine  (cytosol)
   Genes: CSK29544_RS19720

16. ATP:L-methionine S-adenosyltransferase, EC 2.5.1.6
   H2O + ATP + L-Methionine -> Phosphate + PPi + S-Adenosyl-L-methionine + H+  (cytosol)
   Genes: CSK29544_RS08240

17. S-adenosyl-L-methionine carboxy-lyase [(5-deoxy-5-adenosyl)(3-aminopropyl)methylsulfonium-forming], EC 4.1.1.50
   S-Adenosyl-L-methionine + H+ -> CO2 + S-Adenosylmethioninamine  (cytosol)
   Genes: CSK29544_RS00690

18. S-Adenosylmethioninamine:putrescine 3-aminopropyltransferase, EC 2.5.1.16
   Putrescine + S-Adenosylmethioninamine -> H+ + 5-Methylthioadenosine + Spermidine  (cytosol)
   Genes: CSK29544_RS00685

19. L-methionine:oxidized-thioredoxin S-oxidoreductase, EC 1.8.4.13, 1.8.4.14
   H2O + L-Methionine + trdox <-> L-Methionine S-oxide + trdrd  (cytosol)
   Genes: CSK29544_RS07425

20. 5-Methyltetrahydrofolate:L-homocysteine S-methyltransferase, EC 2.1.1.13
   Homocysteine + 5-Methyltetrahydrofolate <-> L-Methionine + Tetrahydrofolate  (cytosol)
   Genes: CSK29544_RS06660

21. Succinyl-CoA:L-homoserine O-succinyltransferase, EC 2.3.1.46
   Succinyl-CoA + L-Homoserine -> CoA + O-Succinyl-L-homoserine  (cytosol)
   Genes: CSK29544_RS06635

22. O-Succinyl-L-homoserine succinate-lyase (deaminating; 2-oxobutanoate-forming), EC 2.5.1.48, 4.3.1.-
   H2O + O-Succinyl-L-homoserine -> NH3 + Succinate + H+ + 2-Oxobutyrate  (cytosol)
   Genes: CSK29544_RS03845